AA5 (Toepfer-Lab/C7-maize-syncom): Folate biosynthesis
Organism: an organism or community that the file does not name
7 reactions and 4 genes.
The model file names no subsystems; reactions are grouped by the subsystem or pathway that their identifiers have in BiGG, VMH, KEGG or MetaCyc, so a group may be only a fragment of its pathway.

- 4-aminobenzoate-glutamate + H2O <-> 4-Aminobenzoate + D-Glutamate in the cytosol. DACL, no gene assigned.
- 2 Amino 4 hydroxy 6 hydroxymethyl 7 8 dihydropteridine + 4-Aminobenzoate -> Dihydropteroate + H2O in the cytosol. Dihydropteroate synthase, encoded by WP_185117021.1.
- Folate + H+ + NADH -> 7,8-Dihydrofolate + NAD+ in the cytosol. Dihydrofolate:NAD+ oxidoreductase (EC 1.5.1.3), encoded by WP_079240414.1.
- Dihydroneopterin -> 2 Amino 4 hydroxy 6 hydroxymethyl 7 8 dihydropteridine + Glycolaldehyde in the cytosol. Dihydroneopterin aldolase, encoded by WP_079243111.1.
- Chorismate + Ammonium -> 4-amino-4-deoxychorismate + H2O in the cytosol. PABB (EC 2.6.1.85), encoded by WP_079243569.1.
- Folate + 2 H+ + 2 NADH -> 2 NAD+ + 5,6,7,8-Tetrahydrofolate in the cytosol. 5,6,7,8-Tetrahydrofolate:NAD+ oxidoreductase (EC 1.5.1.3), encoded by WP_079240414.1.
- Folate + 2 H+ + 2 NADPH -> 2 NADP+ + 5,6,7,8-Tetrahydrofolate in the cytosol. 5,6,7,8-Tetrahydrofolate:NADP+ oxidoreductase (EC 1.5.1.3), encoded by WP_079240414.1.

Genes: WP_079240414.1, WP_079243111.1, WP_185117021.1, WP_079243569.1